yeast_7.6_KEGG-gene2 (Jimmy-INL/cell_cycle-metabolism_model_yeast): genome-scale metabolic model of Saccharomyces cerevisiae S288C
File yeast_7.6_KEGG-gene2.xml in the GitHub repository Jimmy-INL/cell_cycle-metabolism_model_yeast.

The model has 3493 reactions, 2220 metabolites and 909 genes. Metabolites by compartment: cytoplasm 607, mitochondrion 280, endoplasmic reticulum membrane 232, extracellular 165, lipid particle 146, mitochondrial membrane 143, peroxisome 122, cell envelope 121, endoplasmic reticulum 90, vacuolar membrane 86, Golgi membrane 78, nucleus 73, Golgi 55, vacuole 22.
The model file names no subsystems; reactions are grouped by the subsystem or pathway that their identifiers have in BiGG, VMH, KEGG or MetaCyc, so a group may be only a fragment of its pathway.

Subsystems (reactions, genes):
- Reactions with no subsystem: 2251, 700
- Transport: 1076, 212
- Exchange and demand reactions: 166, 0

Biomass reaction yeast 5 biomass pseudoreaction: 1.14 (1->3)-beta-D-glucan + 0.051 AMP + 59.3 ATP + 0.05 CMP + 0.00359 dAMP + 0.00243 dCMP + 0.00243 dGMP + 0.00359 dTMP + 0.519 glycogen + 0.051 GMP + 59.3 H2O + 0.357 L-alanine + 0.136 L-arginine + 0.172 L-asparagine + 0.172 L-aspartate + 0.0429 L-cysteine + 0.268 L-glutamate + 0.268 L-glutamine + 0.325 L-glycine + 0.075 L-histidine + 0.172 L-isoleucine + 0.25 L-leucine + 0.239 L-lysine + 0.05 L-methionine + 0.114 L-phenylalanine + 0.129 L-proline + 0.254 L-serine + 0.197 L-threonine + 0.028 L-tryptophan + 0.0965 L-tyrosine + 0.257 L-valine + lipid + 0.821 mannan + 0.0009 riboflavin + 0.02 sulphate + 0.0234 trehalose + 0.067 UMP => 59.3 ADP + biomass + 58.7 H+ + 59.3 phosphate

Biomass reaction yeast 6 biomass pseudoreaction: 1.1348 (1->3)-beta-D-glucan [cytoplasm] + 1.1348 (1->6)-beta-D-glucan [cell envelope] + 0.4588 Ala-tRNA(Ala) [cytoplasm] + 0.046 AMP [cytoplasm] + 0.1607 Arg-tRNA(Arg) [cytoplasm] + 0.1017 Asn-tRNA(Asn) [cytoplasm] + 0.2975 Asp-tRNA(Asp) [cytoplasm] + 59.276 ATP [cytoplasm] + 0.0447 CMP [cytoplasm] + 0.0066 Cys-tRNA(Cys) [cytoplasm] + 0.0036 dAMP [cytoplasm] + 0.0024 dCMP [cytoplasm] + 0.0024 dGMP [cytoplasm] + 0.0036 dTMP [cytoplasm] + 0.1054 Gln-tRNA(Gln) [cytoplasm] + 0.3018 Glu-tRNA(Glu) [cytoplasm] + 0.2904 Gly-tRNA(Gly) [cytoplasm] + 0.5185 glycogen [cytoplasm] + 0.046 GMP [cytoplasm] + 59.276 H2O [cytoplasm] + 0.0663 His-tRNA(His) [cytoplasm] + 0.1927 Ile-tRNA(Ile) [cytoplasm] + 0.2964 Leu-tRNA(Leu) [cytoplasm] + lipid [cytoplasm] + 0.2862 Lys-tRNA(Lys) [cytoplasm] + 0.8079 mannan [cytoplasm] + 0.0507 Met-tRNA(Met) [cytoplasm] + 0.1339 Phe-tRNA(Phe) [cytoplasm] + 0.1647 Pro-tRNA(Pro) [cytoplasm] + 0.00099 riboflavin [cytoplasm] + 0.1854 Ser-tRNA(Ser) [cytoplasm] + 0.02 sulphate [cytoplasm] + 0.1914 Thr-tRNA(Thr) [cytoplasm] + 0.0234 trehalose [cytoplasm] + 0.0284 Trp-tRNA(Trp) [cytoplasm] + 0.102 Tyr-tRNA(Tyr) [cytoplasm] + 0.0599 UMP [cytoplasm] + 0.2646 Val-tRNA(Val) [cytoplasm] => 59.276 ADP [cytoplasm] + biomass [cytoplasm] + 59.305 H+ [cytoplasm] + 58.7 phosphate [cytoplasm] + 0.4588 tRNA(Ala), cytoplasmic [cytoplasm] + 0.1607 tRNA(Arg), cytoplasmic [cytoplasm] + 0.1017 tRNA(Asn), cytoplasmic [cytoplasm] + 0.2975 tRNA(Asp), cytoplasmic [cytoplasm] + 0.0066 tRNA(Cys), cytoplasmic [cytoplasm] + 0.1054 tRNA(Gln), cytoplasmic [cytoplasm] + 0.3018 tRNA(Glu), cytoplasmic [cytoplasm] + 0.2904 tRNA(Gly), cytoplasmic [cytoplasm] + 0.0663 tRNA(His), cytoplasmic [cytoplasm] + 0.1927 tRNA(Ile), cytoplasmic [cytoplasm] + 0.2964 tRNA(Leu), cytoplasmic [cytoplasm] + 0.2862 tRNA(Lys), cytoplasmic [cytoplasm] + 0.0507 tRNA(Met), cytoplasmic [cytoplasm] + 0.1339 tRNA(Phe), cytoplasmic [cytoplasm] + 0.1647 tRNA(Pro), cytoplasmic [cytoplasm] + 0.1854 tRNA(Ser), cytoplasmic [cytoplasm] + 0.1914 tRNA(Thr), cytoplasmic [cytoplasm] + 0.0284 tRNA(Trp), cytoplasmic [cytoplasm] + 0.102 tRNA(Tyr), cytoplasmic [cytoplasm] + 0.2646 tRNA(Val), cytoplasmic [cytoplasm]